A KEGG organism pathway
Organism: Macrococcus brunensis (Prokaryotes > Bacteria > Bacilli > Macrococcus)
Genes are placed on KEGG's reference pathway by orthology. The organism may not use every step.

[Reaction sequence 1]
1) Acetyl-[acyl-carrier protein] + Malonyl-[acyl-carrier protein] => Acetoacetyl-[acp]. Acetyl-[acyl-carrier protein] + Malonyl-[acyl-carrier protein] <=> Acetoacetyl-[acp] + CO2 + Acyl-carrier protein (R04355, EC 2.3.1.179). Catalysed by 3-oxoacyl-[acyl-carrier-protein] synthase II: fabF (MGG13_03780).
2) Acetoacetyl-[acp] => (3R)-3-Hydroxybutanoyl-[acyl-carrier protein]. (3R)-3-Hydroxybutanoyl-[acyl-carrier protein] + NADP+ <=> Acetoacetyl-[acp] + NADPH + H+ (R04533, EC 1.1.1.100). Catalysed by 3-oxoacyl-[acyl-carrier protein] reductase: MGG13_02060, MGG13_02720, fabG (MGG13_04875), MGG13_05305.
3) (3R)-3-Hydroxybutanoyl-[acyl-carrier protein] => But-2-enoyl-[acyl-carrier protein]. (3R)-3-Hydroxybutanoyl-[acyl-carrier protein] <=> But-2-enoyl-[acyl-carrier protein] + H2O (R04428, EC 4.2.1.59). Catalysed by 3-hydroxyacyl-[acyl-carrier-protein] dehydratase: fabZ (MGG13_09880).
4) But-2-enoyl-[acyl-carrier protein] => Butyryl-[acp]. Butyryl-[acp] + NAD+ <=> But-2-enoyl-[acyl-carrier protein] + NADH + H+ (R04429, EC 1.3.1.9). Catalysed by enoyl-[acyl-carrier protein] reductase I: fabI (MGG13_03880). Alternatively: Butyryl-[acp] + NADP+ <=> But-2-enoyl-[acyl-carrier protein] + NADPH + H+ (R04430, EC 1.3.1.10). Catalysed by enoyl-[acyl-carrier protein] reductase I: fabI.
5) Butyryl-[acp] + Malonyl-[acyl-carrier protein] => 3-Oxohexanoyl-[acp]. Butyryl-[acp] + Malonyl-[acyl-carrier protein] <=> 3-Oxohexanoyl-[acp] + CO2 + Acyl-carrier protein (R04952, EC 2.3.1.179). Catalysed by 3-oxoacyl-[acyl-carrier-protein] synthase II: fabF.
6) 3-Oxohexanoyl-[acp] => (3R)-3-Hydroxyhexanoyl-[acyl-carrier protein]. (3R)-3-Hydroxyhexanoyl-[acyl-carrier protein] + NADP+ <=> 3-Oxohexanoyl-[acp] + NADPH + H+ (R04953, EC 1.1.1.100). Catalysed by 3-oxoacyl-[acyl-carrier protein] reductase: MGG13_02060, MGG13_02720, fabG, MGG13_05305.
7) (3R)-3-Hydroxyhexanoyl-[acyl-carrier protein] => trans-Hex-2-enoyl-[acp]. (3R)-3-Hydroxyhexanoyl-[acyl-carrier protein] <=> trans-Hex-2-enoyl-[acp] + H2O (R04954, EC 4.2.1.59). Catalysed by 3-hydroxyacyl-[acyl-carrier-protein] dehydratase: fabZ.
8) trans-Hex-2-enoyl-[acp] => Hexanoyl-[acp]. Hexanoyl-[acp] + NAD+ <=> trans-Hex-2-enoyl-[acp] + NADH + H+ (R04955, EC 1.3.1.9). Catalysed by enoyl-[acyl-carrier protein] reductase I: fabI. Alternatively: Hexanoyl-[acp] + NADP+ <=> trans-Hex-2-enoyl-[acp] + NADPH + H+ (R04956, EC 1.3.1.10). Catalysed by enoyl-[acyl-carrier protein] reductase I: fabI.
9) Hexanoyl-[acp] + Malonyl-[acyl-carrier protein] => 3-Oxooctanoyl-[acp]. Hexanoyl-[acp] + Malonyl-[acyl-carrier protein] <=> 3-Oxooctanoyl-[acp] + CO2 + Acyl-carrier protein (R04957, EC 2.3.1.179). Catalysed by 3-oxoacyl-[acyl-carrier-protein] synthase II: fabF.
10) 3-Oxooctanoyl-[acp] => (3R)-3-Hydroxyoctanoyl-[acyl-carrier protein]. (3R)-3-Hydroxyoctanoyl-[acyl-carrier protein] + NADP+ <=> 3-Oxooctanoyl-[acp] + NADPH + H+ (R04536, EC 1.1.1.100). Catalysed by 3-oxoacyl-[acyl-carrier protein] reductase: MGG13_02060, MGG13_02720, fabG, MGG13_05305.
11) (3R)-3-Hydroxyoctanoyl-[acyl-carrier protein] => trans-Oct-2-enoyl-[acp]. (3R)-3-Hydroxyoctanoyl-[acyl-carrier protein] <=> trans-Oct-2-enoyl-[acp] + H2O (R04537, EC 4.2.1.59). Catalysed by 3-hydroxyacyl-[acyl-carrier-protein] dehydratase: fabZ.
12) trans-Oct-2-enoyl-[acp] => Octanoyl-[acp]. Octanoyl-[acp] + NAD+ <=> trans-Oct-2-enoyl-[acp] + NADH + H+ (R04958, EC 1.3.1.9). Catalysed by enoyl-[acyl-carrier protein] reductase I: fabI. Alternatively: Octanoyl-[acp] + NADP+ <=> trans-Oct-2-enoyl-[acp] + NADPH + H+ (R04959, EC 1.3.1.10). Catalysed by enoyl-[acyl-carrier protein] reductase I: fabI.
13) Octanoyl-[acp] + Malonyl-[acyl-carrier protein] => 3-Oxodecanoyl-[acp]. Octanoyl-[acp] + Malonyl-[acyl-carrier protein] <=> 3-Oxodecanoyl-[acp] + CO2 + Acyl-carrier protein (R04960, EC 2.3.1.179). Catalysed by 3-oxoacyl-[acyl-carrier-protein] synthase II: fabF.
14) 3-Oxodecanoyl-[acp] => (3R)-3-Hydroxydecanoyl-[acyl-carrier protein]. (3R)-3-Hydroxydecanoyl-[acyl-carrier protein] + NADP+ <=> 3-Oxodecanoyl-[acp] + NADPH (R04534, EC 1.1.1.100). Catalysed by 3-oxoacyl-[acyl-carrier protein] reductase: MGG13_02060, MGG13_02720, fabG, MGG13_05305.
15) (3R)-3-Hydroxydecanoyl-[acyl-carrier protein] => trans-Dec-2-enoyl-[acp]. (3R)-3-Hydroxydecanoyl-[acyl-carrier protein] <=> trans-Dec-2-enoyl-[acp] + H2O (R04535, EC 4.2.1.59). Catalysed by 3-hydroxyacyl-[acyl-carrier-protein] dehydratase: fabZ.
16) trans-Dec-2-enoyl-[acp] => Decanoyl-[acp]. Decanoyl-[acp] + NAD+ <=> trans-Dec-2-enoyl-[acp] + NADH + H+ (R04961, EC 1.3.1.9). Catalysed by enoyl-[acyl-carrier protein] reductase I: fabI. Alternatively: Decanoyl-[acp] + NADP+ <=> trans-Dec-2-enoyl-[acp] + NADPH + H+ (R04962, EC 1.3.1.10). Catalysed by enoyl-[acyl-carrier protein] reductase I: fabI.
17) Decanoyl-[acp] + Malonyl-[acyl-carrier protein] => 3-Oxododecanoyl-[acp]. Decanoyl-[acp] + Malonyl-[acyl-carrier protein] <=> 3-Oxododecanoyl-[acp] + CO2 + Acyl-carrier protein (R04963, EC 2.3.1.179). Catalysed by 3-oxoacyl-[acyl-carrier-protein] synthase II: fabF.
18) 3-Oxododecanoyl-[acp] => (3R)-3-Hydroxydodecanoyl-[acyl-carrier protein]. (3R)-3-Hydroxydodecanoyl-[acyl-carrier protein] + NADP+ <=> 3-Oxododecanoyl-[acp] + NADPH + H+ (R04964, EC 1.1.1.100). Catalysed by 3-oxoacyl-[acyl-carrier protein] reductase: MGG13_02060, MGG13_02720, fabG, MGG13_05305.
19) (3R)-3-Hydroxydodecanoyl-[acyl-carrier protein] => trans-Dodec-2-enoyl-[acp]. (3R)-3-Hydroxydodecanoyl-[acyl-carrier protein] <=> trans-Dodec-2-enoyl-[acp] + H2O (R04965, EC 4.2.1.59). Catalysed by 3-hydroxyacyl-[acyl-carrier-protein] dehydratase: fabZ.
20) trans-Dodec-2-enoyl-[acp] => Dodecanoyl-[acyl-carrier protein]. Dodecanoyl-[acyl-carrier protein] + NAD+ <=> trans-Dodec-2-enoyl-[acp] + NADH + H+ (R04724, EC 1.3.1.9). Catalysed by enoyl-[acyl-carrier protein] reductase I: fabI. Alternatively: Dodecanoyl-[acyl-carrier protein] + NADP+ <=> trans-Dodec-2-enoyl-[acp] + NADPH + H+ (R04725, EC 1.3.1.10). Catalysed by enoyl-[acyl-carrier protein] reductase I: fabI.
21) Dodecanoyl-[acyl-carrier protein] + Malonyl-[acyl-carrier protein] => 3-Oxotetradecanoyl-[acp]. Dodecanoyl-[acyl-carrier protein] + Malonyl-[acyl-carrier protein] <=> 3-Oxotetradecanoyl-[acp] + CO2 + Acyl-carrier protein (R04726, EC 2.3.1.179). Catalysed by 3-oxoacyl-[acyl-carrier-protein] synthase II: fabF.
22) 3-Oxotetradecanoyl-[acp] => (3R)-3-Hydroxytetradecanoyl-[acyl-carrier protein]. (3R)-3-Hydroxytetradecanoyl-[acyl-carrier protein] + NADP+ <=> 3-Oxotetradecanoyl-[acp] + NADPH + H+ (R04566, EC 1.1.1.100). Catalysed by 3-oxoacyl-[acyl-carrier protein] reductase: MGG13_02060, MGG13_02720, fabG, MGG13_05305.
23) (3R)-3-Hydroxytetradecanoyl-[acyl-carrier protein] => trans-Tetradec-2-enoyl-[acp]. (3R)-3-Hydroxytetradecanoyl-[acyl-carrier protein] <=> trans-Tetradec-2-enoyl-[acp] + H2O (R04568, EC 4.2.1.59). Catalysed by 3-hydroxyacyl-[acyl-carrier-protein] dehydratase: fabZ.
24) trans-Tetradec-2-enoyl-[acp] => Tetradecanoyl-[acp]. Tetradecanoyl-[acp] + NAD+ <=> trans-Tetradec-2-enoyl-[acp] + NADH + H+ (R04966, EC 1.3.1.9). Catalysed by enoyl-[acyl-carrier protein] reductase I: fabI. Alternatively: Tetradecanoyl-[acp] + NADP+ <=> trans-Tetradec-2-enoyl-[acp] + NADPH + H+ (R04967, EC 1.3.1.10). Catalysed by enoyl-[acyl-carrier protein] reductase I: fabI.
25) Tetradecanoyl-[acp] + Malonyl-[acyl-carrier protein] => 3-Oxohexadecanoyl-[acp]. Tetradecanoyl-[acp] + Malonyl-[acyl-carrier protein] <=> 3-Oxohexadecanoyl-[acp] + CO2 + Acyl-carrier protein (R04968, EC 2.3.1.179). Catalysed by 3-oxoacyl-[acyl-carrier-protein] synthase II: fabF.
26) 3-Oxohexadecanoyl-[acp] => (3R)-3-Hydroxypalmitoyl-[acyl-carrier protein]. (3R)-3-Hydroxypalmitoyl-[acyl-carrier protein] + NADP+ <=> 3-Oxohexadecanoyl-[acp] + NADPH + H+ (R04543, EC 1.1.1.100). Catalysed by 3-oxoacyl-[acyl-carrier protein] reductase: MGG13_02060, MGG13_02720, fabG, MGG13_05305.
27) (3R)-3-Hydroxypalmitoyl-[acyl-carrier protein] => trans-Hexadec-2-enoyl-[acp]. (3R)-3-Hydroxypalmitoyl-[acyl-carrier protein] <=> trans-Hexadec-2-enoyl-[acp] + H2O (R04544, EC 4.2.1.59). Catalysed by 3-hydroxyacyl-[acyl-carrier-protein] dehydratase: fabZ.
28) trans-Hexadec-2-enoyl-[acp] => Hexadecanoyl-[acp]. Hexadecanoyl-[acp] + NAD+ <=> trans-Hexadec-2-enoyl-[acp] + NADH + H+ (R04969, EC 1.3.1.9). Catalysed by enoyl-[acyl-carrier protein] reductase I: fabI. Alternatively: Hexadecanoyl-[acp] + NADP+ <=> trans-Hexadec-2-enoyl-[acp] + NADPH + H+ (R04970, EC 1.3.1.10). Catalysed by enoyl-[acyl-carrier protein] reductase I: fabI.

[Reaction sequence 2 (genes listed for only part of it)]
1) Acetyl-CoA => Malonyl-CoA. ATP + Acetyl-CoA + HCO3- <=> ADP + Orthophosphate + Malonyl-CoA (R00742, EC 6.4.1.2). Catalysed by acetyl-CoA carboxylase, biotin carboxylase subunit: accC (MGG13_06750), accC (MGG13_09815); acetyl-CoA carboxylase carboxyl transferase subunit alpha: MGG13_07860; acetyl-CoA carboxylase carboxyl transferase subunit beta: accD (MGG13_07865); acetyl-CoA carboxylase biotin carboxyl carrier protein: accB (MGG13_06755), MGG13_09820.
2) Malonyl-CoA => Malonyl-[acyl-carrier protein]. Malonyl-CoA + Acyl-carrier protein <=> CoA + Malonyl-[acyl-carrier protein] (R01626, EC 2.3.1.39). Catalysed by [acyl-carrier-protein] S-malonyltransferase: fabD (MGG13_04870).
3) From the substrate of step 1: Acetyl-CoA => Acetyl-[acyl-carrier protein]. Reaction R01624. No gene is listed for this step.
4) Acetyl-[acyl-carrier protein] + Malonyl-[acyl-carrier protein] => Acetoacetyl-[acp]. Reaction R04355 (fabF), as in step 1 of reaction sequence 1.
- Alternative to steps 3-4: Acetyl-CoA + Malonyl-[acyl-carrier protein] => Acetoacetyl-[acp]. Acetyl-CoA + Malonyl-[acyl-carrier protein] <=> Acetoacetyl-[acp] + CoA + CO2 (R10707, EC 2.3.1.180). Catalysed by 3-oxoacyl-[acyl-carrier-protein] synthase III: MGG13_03775.

[Further reactions]
- Hexadecanoyl-[acp] => 3-Oxostearoyl-[acp]. Hexadecanoyl-[acp] + Malonyl-[acyl-carrier protein] <=> 3-Oxostearoyl-[acp] + Acyl-carrier protein + CO2 (R07762, EC 2.3.1.179). Catalysed by 3-oxoacyl-[acyl-carrier-protein] synthase II: fabF.
- 3-Oxostearoyl-[acp] => (3R)-3-Hydroxyoctadecanoyl-[acyl-carrier protein]. 3-Oxostearoyl-[acp] + NADPH + H+ <=> (3R)-3-Hydroxyoctadecanoyl-[acyl-carrier protein] + NADP+ (R07763, EC 1.1.1.100). Catalysed by 3-oxoacyl-[acyl-carrier protein] reductase: MGG13_02060, MGG13_02720, fabG, MGG13_05305.
- (3R)-3-Hydroxyoctadecanoyl-[acyl-carrier protein] => (2E)-Octadecenoyl-[acp]. (3R)-3-Hydroxyoctadecanoyl-[acyl-carrier protein] <=> (2E)-Octadecenoyl-[acp] + H2O (R07764, EC 2.3.1.-, 4.2.1.-). Catalysed by 3-hydroxyacyl-[acyl-carrier-protein] dehydratase: fabZ.
- (2E)-Octadecenoyl-[acp] => Octadecanoyl-[acyl-carrier protein]. (2E)-Octadecenoyl-[acp] + NADH + H+ <=> Octadecanoyl-[acyl-carrier protein] + NAD+ (R07765, EC 1.3.1.9). Catalysed by enoyl-[acyl-carrier protein] reductase I: fabI.

The pathway described above: Fatty acid metabolism - Macrococcus brunensis
KEGG pathway mbru01212
Class: Pathway map

[Modules complete in this genome]
- Fatty acid biosynthesis, initiation (M00082)
- Fatty acid biosynthesis, elongation (M00083)
